One subsystem of AGORA2 Blautia torques ERR1204060, a genome-scale metabolic model of Blautia torques ERR1204060, version 2.01: 6 reactions.

reaction | equation | compartment | EC | gene rule | PMID
CODH/Acetyl-CoA synthase (Wood-Ljundahl) | CO2 + CoA + Reduced ferredoxin + Methylcorrinoid iron sulfur protein => Acetyl-CoA + Corrinoid Iron sulfur protein + Oxidized ferredoxin + H2O + H+ | cytosol | 2.3.1.169 | - | -
Methyltetrahydrofolate:corrinoid/iron-sulfur protein methyltransferase (MeTr) | 5-Methyltetrahydrofolate + Corrinoid Iron sulfur protein <=> Methylcorrinoid iron sulfur protein + 5,6,7,8-Tetrahydrofolate | cytosol | 2.1.1.258 | - | -
Formate Dehydrogenase(Ferredoxin dependent) | CO2 + Reduced ferredoxin <=> Oxidized ferredoxin + Formate + H+ | cytosol | - | - | -
Ferredoxin NADPH linked hydrogenase | Reduced ferredoxin + H+ + NADPH <=> Oxidized ferredoxin + 2 Hydrogen + NADP+ | cytosol | - | - | -
Ferredoxin NADH linked hydrogenase | Reduced ferredoxin + H+ + NADH <=> Oxidized ferredoxin + 2 Hydrogen + NAD+ | cytosol | - | - | -
5,10-methylenetetrahydrofolate reductase (Ferredoxin) Electron bifurcating | Oxidized ferredoxin + 3 H+ + 5,10-Methylenetetrahydrofolate + 2 NADH <=> 5-Methyltetrahydrofolate + Reduced ferredoxin + 2 NAD+ | cytosol | 1.5.7.1 | - | -

Subsystem: Wood-Ljungdahl Pathway